2702.332 (emmamglass/bacterialvaginosis_interactions): Streptomycin biosynthesis
Organism: Gardnerella vaginalis
3 reactions and 3 genes.
The model file names no subsystems; reactions are grouped by the subsystem or pathway that their identifiers have in BiGG, VMH, KEGG or MetaCyc, so a group may be only a fragment of its pathway.
The model names genes by KEGG entries, such as gva:HMPREF0424_1177. These are probably homologs, not this organism's own genes.

reaction | equation | compartment | EC | gene rule | PMID
Dtdp-Glucose 4,6-Dehydratase | dTDPglucose -> dTDP-4-oxo-6-deoxy-D-glucose + H2O | cytosol | 4.2.1.46 | gva:HMPREF0424_1177 | -
1D-myo-inositol-3-phosphate lyase (isomerizing) | 6-O-phosphonato-alpha-D-glucopyranose -> Inositol 3-phosphate | cytosol | 5.5.1.4 | gva:HMPREF0424_1276 | -
Myo-Inositol-1(Or 4)-Monophosphatase | Inositol 3-phosphate + H2O -> Phosphate + L-Inositol | cytosol | 3.1.3.25 | gva:HMPREF0424_0896 | -

Genes: gva:HMPREF0424_0896, gva:HMPREF0424_1177, gva:HMPREF0424_1276